pig_core (SizheQiu/PigGEM2025): Transport, Mitochondrial
Organism: an organism or community that the file does not name
38 reactions and 101 genes.
The model file names no subsystems; reactions are grouped by the subsystem or pathway that their identifiers have in BiGG, VMH, KEGG or MetaCyc, so a group may be only a fragment of its pathway.

- L-Aspartate [mitochondrion] + L-Glutamate [cytosol] + H+ [cytosol] <-> L-Aspartate [cytosol] + L-Glutamate [mitochondrion] + H+ [mitochondrion]. Aspartate-glutamate mitochondrial shuttle, encoded by XP_020931181.1 or XP_020931178.1 or XP_020931180.1 or XP_020931179.1 or XP_020931177.1 or XP_003130208.3 or XP_005667683.2 or XP_020958058.1 or XP_020958057.1 or XP_020958059.1 or XP_020958062.1 or XP_020958060.1 or XP_020931181.1 or XP_020931177.1 or XP_020931178.1 or XP_020931180.1 or XP_020931179.1 or XP_005667683.2 or XP_003130208.3 or XP_020958059.1 or XP_020958062.1 or XP_020958060.1 or XP_020958058.1 or XP_020958057.1.
- L-Glutamate [cytosol] + H+ [cytosol] <-> L-Glutamate [mitochondrion] + H+ [mitochondrion]. Amino acid transporter (glu-L), mitochondrial, encoded by XP_020931181.1 or XP_020931177.1 or XP_020931178.1 or XP_020931180.1 or XP_020931179.1 or XP_005667683.2 or XP_003130208.3 or XP_020958059.1 or XP_020958062.1 or XP_020958060.1 or XP_020958058.1 or XP_020958057.1 or XP_020931181.1 or XP_020931178.1 or XP_020931180.1 or XP_020931179.1 or XP_020931177.1 or XP_003130208.3 or XP_005667683.2 or XP_020958058.1 or XP_020958057.1 or XP_020958059.1 or XP_020958062.1 or XP_020958060.1 or XP_005652838.1 or XP_005652837.1 or XP_005652836.1 or XP_005652835.1 or XP_003122446.2 or XP_005652838.1 or XP_005652837.1 or XP_005652836.1 or XP_005652835.1 or XP_003122446.2.
- 2-Oxoglutarate [mitochondrion] + L-Malate [cytosol] <-> 2-Oxoglutarate [cytosol] + L-Malate [mitochondrion]. Dicarboxylate/tricarboxylate carrier (mal:akg), mitochondrial, encoded by XP_020923425.1 or XP_020923426.1.
- L-Malate [cytosol] + Phosphate [mitochondrion] <-> L-Malate [mitochondrion] + Phosphate [cytosol]. Malate transport  mitochondrial, encoded by XP_020922127.1.
- O2 [cytosol] <-> O2 [mitochondrion]. O2 transport  diffusion, no gene assigned.
- H+ [cytosol] + Phosphate [cytosol] <-> H+ [mitochondrion] + Phosphate [mitochondrion]. Phosphate transporter  mitochondrial, encoded by NP_001157984.1.
- H+ [cytosol] <-> H+ [mitochondrion]. Uncoupling protein, encoded by NP_999454.1 or NP_999214.1 or XP_020956202.1 or NP_999214.1 or XP_020956202.1 or NP_999454.1 or NP_999214.1 or NP_999454.1 or XP_020956202.1 or XP_013833450.1 or XP_020953783.1 or XP_020953780.1 or XP_005666133.1 or XP_020953772.1 or XP_020953782.1 or XP_005666135.1 or XP_005666132.1 or XP_020953776.1 or XP_005666134.1 or XP_020953774.1 or XP_020953775.1 or XP_020953771.1 or NP_001182044.1 or XP_020953778.1 or XP_020953779.1 or XP_020953777.1 or XP_020935693.1 or XP_020935692.1 or XP_005673964.1 or XP_003360489.2 or XP_020935691.1 or XP_005673963.1 or XP_020921266.1 or XP_020921265.1.
- ADP [cytosol] + ATP [mitochondrion] -> ADP [mitochondrion] + ATP [cytosol]. ADP/ATP transporter, mitochondrial (EC 2.7.4.6), encoded by NP_999583.1 or XP_001927475.1 or XP_003133393.1 or XP_003129255.3 or XP_001927475.1 or NP_999583.1 or XP_003133393.1 or XP_003129255.3 or XP_003133393.1 or XP_001927475.1 or NP_999583.1 or XP_003129255.3.
- H+ [cytosol] + Pyruvate [cytosol] <-> H+ [mitochondrion] + Pyruvate [mitochondrion]. Pyruvate mitochondrial transport via proton symport, encoded by NP_001121917.1 or XP_020944110.1 or XP_020944109.1 or XP_013843595.2 or XP_020947570.1 or XP_020947569.1 or XP_020947568.1 or XP_013853134.1 or XP_013853133.1 or XP_013853132.1 or XP_013853131.1 or XP_003126385.1.
- Ammonium [cytosol] <-> Ammonium [mitochondrion]. NH3 mitochondrial transport, no gene assigned.
- L-Glutamate 5-semialdehyde [mitochondrion] <-> L-Glutamate 5-semialdehyde [cytosol]. Glutamate semi-aldehyde transport, mitochondrial, no gene assigned.
- ATP [cytosol] + H2O [cytosol] + Phosphatidylserine [cytosol] -> ADP [cytosol] + H+ [cytosol] + Phosphate [cytosol] + Phosphatidylserine (homo sapiens) [mitochondrion]. Phosphatidylserine flippase, encoded by XP_020956818.1 or XP_020921137.1 or XP_020921140.1 or XP_020921139.1 or XP_020921138.1 or XP_020921141.1 or XP_020921134.1 or XP_020921135.1 or XP_020921136.1 or XP_020921149.1 or XP_020921148.1 or XP_020921147.1 or XP_020921146.1 or XP_020921145.1 or XP_020921144.1 or XP_020921143.1 or XP_020921142.1 or XP_020921150.1 or XP_020954321.1 or XP_020956224.1 or XP_020956228.1 or XP_020956227.1 or XP_020956226.1 or XP_020956225.1 or XP_020956229.1 or XP_020932564.1 or XP_020932563.1 or XP_020932562.1 or XP_020932561.1.
- Phosphatidylethanolamine [cytosol] <-> Phosphatidylethanolamine (homo sapiens) [mitochondrion]. Phosphatidylethanolamine scramblase, no gene assigned.
- L-Cysteine [cytosol] -> L-Cysteine [mitochondrion]. Transport reaction, no gene assigned.
- L-Tyrosine [cytosol] -> L-Tyrosine [mitochondrion]. Vesicular transport, no gene assigned.
- L-Leucine [cytosol] <-> L-Leucine [mitochondrion]. Leucine mitochondrial transport, no gene assigned.
- L-Serine [cytosol] <-> L-Serine [mitochondrion]. Transport reaction, no gene assigned.
- L-Threonine [cytosol] -> L-Threonine [mitochondrion]. Transport reaction, no gene assigned.
- H+ [cytosol] + L-Phenylalanine [cytosol] -> H+ [mitochondrion] + L-Phenylalanine [mitochondrion]. Phenylalanine mitochondrial transport via proton symport, no gene assigned.
- L-Valine [cytosol] <-> L-Valine [mitochondrion]. Valine reversible mitochondrial transport, no gene assigned.
- Choline [cytosol] <-> Choline [mitochondrion]. Choline transport via diffusion (cytosol to mitochondria), no gene assigned.
- H2O [cytosol] <-> H2O [mitochondrion]. H2O transport  mitochondrial, encoded by NP_001106153.1.
- CO2 [cytosol] <-> CO2 [mitochondrion]. CO2 transport  diffusion   mitochondrial, no gene assigned.
- Acetate [cytosol] + H+ [cytosol] <-> Acetate [mitochondrion] + H+ [mitochondrion]. Acetate mitochondrial transport via proton symport, encoded by XP_020944110.1 or XP_020944109.1 or NP_001121917.1 or XP_013843595.2 or XP_020947570.1 or XP_020947569.1 or XP_020947568.1 or XP_013853134.1 or XP_013853133.1 or XP_013853132.1 or XP_013853131.1 or XP_003126385.1.
- L-Asparagine [cytosol] -> L-Asparagine [mitochondrion]. L-asparagine transport, mitochondrial, no gene assigned.
- L-Glutamine [cytosol] -> L-Glutamine [mitochondrion]. L-glutamine transport via electroneutral transporter, no gene assigned.
- H+ [mitochondrion] + L-Lysine [cytosol] <-> H+ [cytosol] + L-Lysine [mitochondrion]. Lysine mitochondrial transport via ornithine carrier, encoded by XP_020920789.1 or XP_013835922.1 or NP_001230839.1 or XP_003124105.1 or XP_020920789.1 or XP_013835922.1 or NP_001230839.1 or XP_003124105.1.
- L-Proline [cytosol] <-> L-Proline [mitochondrion]. L proline transport  mitochondrial, no gene assigned.
- L-Arginine [cytosol] + H+ [mitochondrion] <-> L-Arginine [mitochondrion] + H+ [cytosol]. Arginine mitochondrial transport via ornithine carrier, encoded by XP_020920789.1 or XP_013835922.1 or NP_001230839.1 or XP_003124105.1 or XP_020920789.1 or XP_013835922.1 or NP_001230839.1 or XP_003124105.1.
- L-Isoleucine [mitochondrion] <-> L-Isoleucine [cytosol]. Isoleucine transport from mitochondria to cytosol, no gene assigned.
- L-Alanine [cytosol] -> L-Alanine [mitochondrion]. Alanine transport from mitochondia to cytoplasm, no gene assigned.
- Glycine [cytosol] <-> Glycine [mitochondrion]. Glycine passive transport to mitochondria, no gene assigned.
- Fumarate [mitochondrion] + Phosphate [cytosol] -> Fumarate [cytosol] + Phosphate [mitochondrion]. Fumarate transport, mitochondrial, encoded by XP_020922127.1.
- Phosphate [mitochondrion] + Succinate [cytosol] <-> Phosphate [cytosol] + Succinate [mitochondrion]. Succinate transport  mitochondrial, encoded by XP_020922127.1.
- CoA [cytosol] <-> CoA [mitochondrion]. CoA transporter  mitochondrial   irreversible, encoded by XP_020928111.1 or XP_020928110.1.
- Diphosphate [cytosol] <-> Diphosphate [mitochondrion]. Diphopshate transporter, mitochondrial, no gene assigned.
- L-Citrulline [mitochondrion] <-> L-Citrulline [cytosol]. Citrulline transport via diffusion, mitochondria, encoded by XP_020920789.1 or XP_013835922.1 or NP_001230839.1 or XP_003124105.1 or XP_020920789.1 or XP_013835922.1 or NP_001230839.1 or XP_003124105.1.
- L-Citrulline [cytosol] + H+ [cytosol] + Ornithine [mitochondrion] <-> L-Citrulline [mitochondrion] + H+ [mitochondrion] + Ornithine [cytosol]. Ornithine mitochondrial transport exchange with citruline, encoded by XP_020920789.1 or XP_013835922.1 or NP_001230839.1 or XP_003124105.1 or XP_020920789.1 or XP_013835922.1 or NP_001230839.1 or XP_003124105.1.